# Taurine and hypotaurine metabolism - Legionella pneumophila subsp. pneumophila ATCC 43290 (serogroup 12)
KEGG pathway lpe00430
Organism: Legionella pneumophila subsp. pneumophila ATCC 43290 (serogroup 12) (Prokaryotes > Bacteria > other Gammaproteobacteria > Legionella)
The steps and any description are KEGG's general ones. This genome's genes are matched to them by orthology.
Class: Metabolism > Metabolism of other amino acids

[Phosphate acetyltransferase-acetate kinase pathway, acetyl-CoA => acetate (module M00579, complete in this genome)]
1. Acetyl-CoA <=> Acetyl phosphate. Acetyl-CoA + Orthophosphate <=> CoA + Acetyl phosphate (R00230, EC 2.3.1.8). Catalysed by phosphate acetyltransferase: lp12_2253.
2. Acetyl phosphate <=> Acetate. ATP + Acetate <=> ADP + Acetyl phosphate (R00315, EC 2.7.2.1). Catalysed by acetate kinase: lp12_2254.

[Further reactions]
L-Glutamate => 2-Oxoglutarate. L-Glutamate + NAD+ + H2O <=> 2-Oxoglutarate + Ammonia + NADH + H+ (R00243, EC 1.4.1.2). Catalysed by glutamate dehydrogenase: lp12_1519, lp12_0249.
Taurine => 5-L-Glutamyl-taurine. (5-L-Glutamyl)-peptide + Taurine <=> Peptide + 5-L-Glutamyl-taurine (R01687, EC 2.3.2.2). Catalysed by gamma-glutamyltranspeptidase / glutathione hydrolase: lp12_0554.
L-Alanine <=> Pyruvate. L-Alanine + NAD+ + H2O <=> Pyruvate + Ammonia + NADH + H+ (R00396, EC 1.4.1.1). Catalysed by alanine dehydrogenase: lp12_0946.

[Modules complete in this genome]
Phosphate acetyltransferase-acetate kinase pathway, acetyl-CoA => acetate (M00579)
